blankName (bsc-life/mteapy), a genome-scale metabolic model of Homo sapiens: subsystems with one or two reactions

Fatty acid desaturation (odd-chain)
- H+ + heptadecanoyl-CoA + NADPH + O2 → (10Z)-heptadecenoyl-CoA + 2 H2O + NADP+ in the cytosol. MAR02288 (EC 1.14.19.1), encoded by SCD or SCD5.
- H+ + heptadecanoyl-CoA + NADPH + O2 → 9-heptadecenoyl-CoA + 2 H2O + NADP+ in the cytosol. MAR02289 (EC 1.14.19.1), encoded by SCD or SCD5.

Beta oxidation of odd-chain fatty acids (peroxisomal)
- 10 CoA + 10 H2O + 10 NAD+ + 10 O2 + tricosanoyl-CoA → 10 acetyl-CoA + 10 H+ + 10 H2O2 + 10 NADH + propanoyl-CoA in the peroxisome. MAR03056, no gene assigned. PMID 16756494.

Alkaloids biosynthesis
- ecgonine ⇌ Pseudoecgonine in the endoplasmic reticulum. Ecgonine Isomerase, Endoplasmatic Reticulum, no gene assigned. PMID 8572717.
- ATP + CoA + H+ + Pseudoecgonine → AMP + PPi + Pseudoecgonyl Coenzyme A in the endoplasmic reticulum. Pseudoecgonine Coenzyme A Transferase, Endoplasmatic Reticulum, no gene assigned. PMID 8572717.

Vitamin C metabolism
- 2 H2O + NAD+ + D-glucurono-6,3-lactone → 3 H+ + NADH + D-glucarate in the mitochondria. D-Glucuronolactone:NAD+ Oxidoreductase, Mitochondrial (EC 1.5.1.12), encoded by ALDH2 or ALDH1B1 or ALDH4A1. PMID 3779687.
- monodehydroascorbate → dehydroascorbic acid + H+ in the cytosol. MAR03265 (EC 1.1.1.188), no gene assigned. PMID 11160563.

Urea cycle
- 2 ATP + CO2 + H2O + NH4+ → 2 ADP + carbamoyl-phosphate + 3 H+ + Pi in the mitochondria. Carbon-Dioxide:Ammonia Ligase (ADP-Forming, Carbamate-Phosphorylating) (EC 6.3.4.16), encoded by CPS1. PMID 15897806, 175068, 2893372, 3886433, 4347313, 7248316.
- 4-aminobutanal ⇌ 1-pyrroline + H2O in the cytosol. MAR02527, no gene assigned. PMID 10047787, 7040832.

Vitamin B2 metabolism
- FAD + H2O → AMP + 2 H+ + FMN in the extracellular. FAD Diphosphatase, encoded by ENPP1.
- 4 Fe2+ + 4 H+ + O2 → 4 Fe3+ + 2 H2O in the cytosol. Ferroxidase, encoded by HEPH. https://books.google.se/books/about/Advanced_Nutrition_and_Human_Metabolism.html?id=6CBrPX8oIX8C Sareen S. Gropper, Jack L. Smith, James L. Groff (2009) Advanced nutrition and human metabolism, Wadsworth cengage learning, 5th edition, page 472-476.

Triacylglycerol synthesis
- acylglycerone-phosphate + H+ + NADPH → NADP+ + Lysophosphatidic Acid in the peroxisome. Acyl-DHAP Reductase (EC 1.1.1.101), no gene assigned. PMID 23026158, 15376627.

Hippurate metabolism
- ATP + CoA + benzoate → AMP + PPi + Benzoyl Coenzyme A in the mitochondria. Benzoyl Coenzyme A Formation, no gene assigned. PMID 20849615, 23342949.
- glycine + Benzoyl Coenzyme A → CoA + H+ + hippurate in the mitochondria. Hippurate (Benzoylglycinate) Formation, no gene assigned. PMID 20849615, 23342949.

octane oxidation
- H2O + NAD+ + octanal → 2 H+ + NADH + octanoic acid in the cytosol. MAR20017 (EC 1.2.1.3, 1.2.1.48, 1.2.1.5), encoded by ALDH3B2 or ALDH3B2 or ALDH3B1 or ALDH3A2.
- H2O + NAD+ + octanal → 2 H+ + NADH + octanoic acid in the endoplasmic reticulum. MAR20061 (EC 1.2.1.3, 1.2.1.48, 1.2.1.5), encoded by ALDH3A2.

Toluene degradation
- H2O + NADP+ + benzaldehyde → benzoate + 2 H+ + NADPH in the cytosol. MAR20038 (EC 1.2.1.7), encoded by ALDH3B1.
- H2O + NAD+ + benzaldehyde → benzoate + 2 H+ + NADH in the cytosol. MAR20039 (EC 1.2.1.28), encoded by ALDH3B1.

Insect hormone biosynthesis
- H2O + NAD+ + 2-trans,6-trans-farnesal → 2 H+ + NADH + (2E,6E)-farnesoate in the endoplasmic reticulum. MAR20064 (EC 1.2.1.94), encoded by ALDH3A2.
- 2-trans,6-trans-farnesal + H2O + NAD+ → 2 H+ + NADH + (2E,6E)-farnesoate in the cytosol. MAR20065 (EC 1.2.1.94), encoded by ALDH3A2.

Glyoxylate and dicarboxylate metabolism
- 2 H2O2 → 2 H2O + O2 in the peroxisome. MAR20066 (EC 1.11.1.6, 1.11.1.21), encoded by CAT.

Fatty acid degradation
- 4-oxoretinol + NAD+ → H+ + NADH + all-trans-4-oxoretinal in the cytosol. MAR20068, encoded by ADH1B.

Pentose Phosphate Pathway
- H2O + sedoheptulose-1,7-bisphosphate → Pi + sedoheptulose-7-phosphate in the cytosol. MAR20070 (EC 3.1.3.11), encoded by FBP2 or FBP1. PMID 6998788. https://doi.org/10.1007/BF02702726